One subsystem of SGB_008 (petemeng/metagenomics-best-practices), a genome-scale metabolic model of an organism or community that the file does not name: 13 reactions and 3 genes.

- H2O + ATP → Phosphate + H+ + ADP in the cytosol. ATP phosphohydrolase (protein-secreting) (EC 7.1.2.2), encoded by SGB_008__k141_23707_8 or SGB_008__k141_54821_1. KEGG R00086; MetaNetX MNXR96131.
- ATP + 2'-Deoxy-5-hydroxymethylcytidine-5'-diphosphate ⇌ ADP + 2'-Deoxy-5-hydroxymethylcytidine-5'-triphosphate in the cytosol. ATP:2'-deoxy-5-hydroxymethylcytidine-5'-diphosphate phosphotransferase (EC 2.7.4.6), encoded by SGB_008__k141_7875_3. KEGG R00139; MetaNetX MNXR106405.
- ATP + UDP ⇌ ADP + UTP in the cytosol. ATP:UDP phosphotransferase (EC 2.7.4.6), encoded by SGB_008__k141_7875_3. KEGG R00156; MetaNetX MNXR101935.
- ATP + GDP ⇌ ADP + GTP in the cytosol. ATP:GDP phosphotransferase (EC 2.7.4.6), encoded by SGB_008__k141_7875_3. KEGG R00330; MetaNetX MNXR96119.
- ATP + NDP ⇌ ADP + NTP in the cytosol. ATP:nucleoside-diphosphate phosphotransferase (EC 2.7.4.6), encoded by SGB_008__k141_7875_3. KEGG R00331; MetaNetX MNXR106478.
- ATP + CDP ⇌ ADP + CTP in the cytosol. ATP:CDP phosphotransferase (EC 2.7.4.6), encoded by SGB_008__k141_7875_3. KEGG R00570; MetaNetX MNXR101936.
- ATP + IDP ⇌ ADP + ITP in the cytosol. ATP:IDP phosphotransferase (EC 2.7.4.6), encoded by SGB_008__k141_7875_3. KEGG R00722; MetaNetX MNXR101941.
- ATP + dADP ⇌ ADP + dATP in the cytosol. ATP:dADP phosphotransferase (EC 2.7.4.6), encoded by SGB_008__k141_7875_3. KEGG R01137; MetaNetX MNXR101940.
- ATP + dGDP ⇌ ADP + dGTP in the cytosol. ATP:dGDP phosphotransferase (EC 2.7.4.6), encoded by SGB_008__k141_7875_3. KEGG R01857; MetaNetX MNXR96118.
- ATP + dTDP ⇌ ADP + TTP in the cytosol. ATP:dTDP phosphotransferase (EC 2.7.4.6), encoded by SGB_008__k141_7875_3. KEGG R02093; MetaNetX MNXR101937.
- ATP + dCDP ⇌ ADP + dCTP in the cytosol. ATP:dCDP phosphotransferase (EC 2.7.4.6), encoded by SGB_008__k141_7875_3. KEGG R02326; MetaNetX MNXR101939.
- ATP + dUDP ⇌ ADP + dUTP in the cytosol. ATP:dUDP phosphotransferase (EC 2.7.4.6), encoded by SGB_008__k141_7875_3. KEGG R02331; MetaNetX MNXR101938.
- ATP + dIDP ⇌ ADP + dITP in the cytosol. ATP:dIDP phosphotransferase (EC 2.7.4.6), encoded by SGB_008__k141_7875_3. KEGG R03530; MetaNetX MNXR101934.

Genes: SGB_008__k141_23707_8, SGB_008__k141_54821_1, SGB_008__k141_7875_3

Subsystem: pyrimidine deoxyribonucleotides de novo biosynthesis III